# Sulfur cycle - Apium graveolens (celery)
KEGG pathway agrv01320
Organism: Apium graveolens (celery) (Eukaryotes > Plants > Eudicots > Parsley family)
The steps and any description are KEGG's general ones. This genome's genes are matched to them by orthology.
Only part of this genome's gene assignments is listed here.
Class: Pathway map

Sulfur is one of the six most common chemical elements CHNOPS that constitute living organisms. This map shows a biogeochemical cycle of sulfur compounds and how different microorganisms are responsible for chemical transformations under different environments including atmospheric, hydrospheric and lithospheric environments. Details of chemical reactions and responsible enzymes are shown in map00920 for Sulfur metabolism. Here chemical transformations are represented by KEGG modules, including sulfur reduction from elemental sulfur to hydrogen sulfide by sulfur-reducing bacteria and archaea, sulfide oxidation from hydrogen sulfide to elemental sulfur by sulfur-oxidizing phototrophs, sulfur oxidataion from thiosulfate to sulfate by sulfur-oxidizing chemotrophs, dissimilatory sulfate reduction by sulfate-reducing bacteria and archaea, and assimilatory sulfate reduction by both prokaryotes and eukaryotes excluding animals.

Reactions
  Hydrogen sulfide => L-Cysteine. O-Acetyl-L-serine + Hydrogen sulfide <=> L-Cysteine + Acetate (R00897, EC 2.5.1.47). Catalysed by L-3-cyanoalanine synthase/ cysteine synthase: 141666455.

Modules complete in this genome
  Cysteine biosynthesis, serine => cysteine (M00021)
